blankName (saracardoso/Metabolic_Models): Androgen metabolism
Organism: Homo sapiens
29 reactions and 23 genes.

reaction | equation | compartment | EC | gene rule | PMID
MAR01945 | H+ + NADPH + O2 + pregnenolone → 17alpha-hydroxypregnenolone + H2O + NADP+ | endoplasmic reticulum | 1.14.99.9 | CYP17A1 | - Closed in the default model.
MAR01960 | 17alpha-hydroxypregnenolone + NADPH + O2 ⇌ acetate + dehydroepiandrosterone + H2O + NADP+ | endoplasmic reticulum | 1.14.99.- | CYP17A1 or BCO2 | 7578007, 10049998, 7578007, 10049998
MAR01968 | dehydroepiandrosterone + NAD+ → 5-androstene-3,17-dione + H+ + NADH | endoplasmic reticulum | 1.1.1.145 | HSD3B1 or HSD3B2 | -
MAR01971 | 5-androstene-3,17-dione + H+ + NAD+ → 4-androstene-3,17-dione + NADH | endoplasmic reticulum | 5.3.3.1 | HSD3B1 or HSD3B2 | 2243100, 9536209
MAR01974 | 4-androstene-3,17-dione + H+ + NADPH → NADP+ + testosterone | endoplasmic reticulum | 1.1.1.62, 1.1.1.64 | HSD17B6 or HSD17B2 or HSD17B1 or HSD17B3 or HSD17B7 or HSD17B12 or AKR1C3 or HSD17B11 or HSD17B8 | 10049998 Closed in the default model.
MAR01977 | H+ + NADPH + testosterone → 5-alpha-dihydrotestosterone + NADP+ | endoplasmic reticulum | 1.3.1.22 | SRD5A3 or SRD5A1 or SRD5A2 | 2339109, 1944596, 9208814, 17986282, 9536209
MAR02015 | 4-androstene-3,17-dione + H+ + NADPH ⇌ 5alpha-androstane-3,17-dione + NADP+ | endoplasmic reticulum | 1.3.1.22 | SRD5A3 or SRD5A1 or SRD5A2 | -
MAR02017 | 5alpha-androstane-3,17-dione + H+ + NADH → androsterone + NAD+ | endoplasmic reticulum | 1.1.1.209, 1.1.1.213, 1.1.1.50 | AKR1C2 or AKR1C1 or AKR1C3 or AKR1C4 | -
MAR02019 | 5alpha-androstane-3,17-dione + H+ + NADPH → androsterone + NADP+ | endoplasmic reticulum | 1.1.1.209, 1.1.1.213, 1.1.1.50 | AKR1C2 or AKR1C1 or AKR1C3 or AKR1C4 | - Closed in the default model.
MAR02020 | androsterone sulfate + H2O ⇌ androsterone + H+ + sulfate | cytosol | 3.1.6.2 | STS | 2969800
MAR02025 | 5-alpha-dihydrotestosterone + H+ + sulfate ⇌ 5alpha-dihydrotestosterone-sulfate + H2O | cytosol | 3.1.6.2 | STS | 11886493
MAR01944 | H+ + NADPH + O2 + pregnenolone → 17alpha-hydroxypregnenolone + H2O + NADP+ | cytosol | 1.14.99.9 | CYP17A1 | 10406467
MAR01958 | 17alpha-hydroxypregnenolone + 2 H+ + 2 NADPH + O2 → acetaldehyde + dehydroepiandrosterone + 2 H2O + 2 NADP+ | cytosol | 4.1.2.30 | CYP17A1 | 10406467, 9536209 Closed in the default model.
MAR01967 | dehydroepiandrosterone + NAD+ → 5-androstene-3,17-dione + H+ + NADH | cytosol | 1.1.1.145 | HSD3B1 or HSD3B2 | -
MAR01970 | 5-androstene-3,17-dione + H+ + NAD+ → 4-androstene-3,17-dione + NADH | cytosol | 5.3.3.1 | HSD3B1 or HSD3B2 | 2243100, 9536209
MAR01973 | 4-androstene-3,17-dione + H+ + NADPH → NADP+ + testosterone | cytosol | 1.1.1.62, 1.1.1.64 | HSD17B6 or HSD17B2 or HSD17B1 or HSD17B3 or HSD17B7 or HSD17B12 or AKR1C3 or HSD17B11 or HSD17B8 | 2197970, 8547185, 8075637, 9536209, 10049998 Closed in the default model.
MAR01976 | H+ + NADPH + testosterone → 5-alpha-dihydrotestosterone + NADP+ | cytosol | 1.3.1.22 | SRD5A3 or SRD5A1 or SRD5A2 | 2339109, 1944596, 9208814, 17986282, 9536209
MAR01978 | 5-alpha-dihydrotestosterone + H+ + NADPH ⇌ 5alpha-androstane-3alpha,17beta-diol + NADP+ | cytosol | 1.1.1.50 | AKR1C4 | 11134149, 10487690
MAR02014 | 4-androstene-3,17-dione + H+ + NADPH ⇌ 5alpha-androstane-3,17-dione + NADP+ | cytosol | 1.3.1.3, 1.3.99.6 | AKR1D1 | -
MAR02016 | 5alpha-androstane-3,17-dione + H+ + NADH → androsterone + NAD+ | cytosol | 1.1.1.209, 1.1.1.213, 1.1.1.50 | AKR1C2 or AKR1C1 or AKR1C3 or AKR1C4 | - Closed in the default model.
MAR02018 | 5alpha-androstane-3,17-dione + H+ + NADPH → androsterone + NADP+ | cytosol | 1.1.1.209, 1.1.1.213, 1.1.1.50 | AKR1C2 or AKR1C1 or AKR1C3 or AKR1C4 | - Closed in the default model.
MAR01969 | dehydroepiandrosterone + PAPS → dehydroepiandrosterone sulfate + H+ + PAP | cytosol | 2.8.2.4 | SULT1E1 | 7589785, 10049998 Closed in the default model.
MAR01959 | 17alpha-hydroxypregnenolone + NADPH + O2 → acetate + dehydroepiandrosterone + H2O + NADP+ | cytosol | 1.14.99.- | CYP17A1 or BCO2 | 7578007, 10049998, 7578007, 10049998
MAR01962 | 17alpha-hydroxypregnenolone + PAPS → 17alpha-hydroxypregnenolone sulfate + H+ + PAP | cytosol | 2.8.2.2 | SULT2B1 | 1606923, 10049998
MAR01963 | 17alpha-hydroxypregnenolone sulfate + H2O → 17alpha-hydroxypregnenolone + H+ + sulfate | cytosol | 3.1.6.2 | STS | 1606923, 10049998
MAR01982 | 17alpha-hydroxypregnenolone + NAD+ → H+ + NADH + pregn-5-ene-3,20-dione-17-ol | cytosol | 1.1.1.145 | HSD3B1 or HSD3B2 | 2243100, 2770297, 1944309, 12832414 Closed in the default model.
MAR01983 | pregn-5-ene-3,20-dione-17-ol → 17alpha-hydroxyprogesterone | cytosol | 5.3.3.1 | HSD3B1 or HSD3B2 | 2243100 Closed in the default model.
MAR01952 | PAPS + pregnenolone → H+ + PAP + pregnenolone sulfate | cytosol | 2.8.2.2 | SULT2B1 | -
MAR01953 | H2O + pregnenolone sulfate → H+ + pregnenolone + sulfate | cytosol | 3.1.6.2 | STS | 10049998, 1606923